A KEGG organism pathway
Organism: Enterococcus sp. SB12 (Prokaryotes > Bacteria > Bacilli > Enterococcus)
The steps and any description are KEGG's general ones. This genome's genes are matched to them by orthology.
Only part of this genome's gene assignments is listed here.

## Reaction sequence 1 (genes listed for only part of it)
(1) Acetyl-[acyl-carrier protein] + Malonyl-[acyl-carrier protein] => Acetoacetyl-[acp]. Acetyl-[acyl-carrier protein] + Malonyl-[acyl-carrier protein] <=> Acetoacetyl-[acp] + CO2 + Acyl-carrier protein (R04355, EC 2.3.1.179). Catalysed by 3-oxoacyl-[acyl-carrier-protein] synthase II: fabF (RBL01_008505).
(2) Acetoacetyl-[acp] => (3R)-3-Hydroxybutanoyl-[acyl-carrier protein]. Reaction R04533.
(3) (3R)-3-Hydroxybutanoyl-[acyl-carrier protein] => But-2-enoyl-[acyl-carrier protein]. (3R)-3-Hydroxybutanoyl-[acyl-carrier protein] <=> But-2-enoyl-[acyl-carrier protein] + H2O (R04428, EC 4.2.1.59). Catalysed by 3-hydroxyacyl-[acyl-carrier-protein] dehydratase: fabZ (RBL01_007030), fabZ (RBL01_008495).
(4) But-2-enoyl-[acyl-carrier protein] => Butyryl-[acp]. Butyryl-[acp] + NAD+ <=> But-2-enoyl-[acyl-carrier protein] + NADH + H+ (R04429, EC 1.3.1.9). Catalysed by enoyl-[acyl-carrier protein] reductase I: fabI (RBL01_007035). Alternatively: Butyryl-[acp] + NADP+ <=> But-2-enoyl-[acyl-carrier protein] + NADPH + H+ (R04430, EC 1.3.1.10). Catalysed by enoyl-[acyl-carrier protein] reductase I: fabI.
(5) Butyryl-[acp] + Malonyl-[acyl-carrier protein] => 3-Oxohexanoyl-[acp]. Butyryl-[acp] + Malonyl-[acyl-carrier protein] <=> 3-Oxohexanoyl-[acp] + CO2 + Acyl-carrier protein (R04952, EC 2.3.1.179). Catalysed by 3-oxoacyl-[acyl-carrier-protein] synthase II: fabF.
(6) 3-Oxohexanoyl-[acp] => (3R)-3-Hydroxyhexanoyl-[acyl-carrier protein]. Reaction R04953.
(7) (3R)-3-Hydroxyhexanoyl-[acyl-carrier protein] => trans-Hex-2-enoyl-[acp]. (3R)-3-Hydroxyhexanoyl-[acyl-carrier protein] <=> trans-Hex-2-enoyl-[acp] + H2O (R04954, EC 4.2.1.59). Catalysed by 3-hydroxyacyl-[acyl-carrier-protein] dehydratase: fabZ.
(8) trans-Hex-2-enoyl-[acp] => Hexanoyl-[acp]. Hexanoyl-[acp] + NAD+ <=> trans-Hex-2-enoyl-[acp] + NADH + H+ (R04955, EC 1.3.1.9). Catalysed by enoyl-[acyl-carrier protein] reductase I: fabI. Alternatively: Hexanoyl-[acp] + NADP+ <=> trans-Hex-2-enoyl-[acp] + NADPH + H+ (R04956, EC 1.3.1.10). Catalysed by enoyl-[acyl-carrier protein] reductase I: fabI.
(9) Hexanoyl-[acp] + Malonyl-[acyl-carrier protein] => 3-Oxooctanoyl-[acp]. Hexanoyl-[acp] + Malonyl-[acyl-carrier protein] <=> 3-Oxooctanoyl-[acp] + CO2 + Acyl-carrier protein (R04957, EC 2.3.1.179). Catalysed by 3-oxoacyl-[acyl-carrier-protein] synthase II: fabF.
(10) 3-Oxooctanoyl-[acp] => (3R)-3-Hydroxyoctanoyl-[acyl-carrier protein]. Reaction R04536.
(11) (3R)-3-Hydroxyoctanoyl-[acyl-carrier protein] => trans-Oct-2-enoyl-[acp]. (3R)-3-Hydroxyoctanoyl-[acyl-carrier protein] <=> trans-Oct-2-enoyl-[acp] + H2O (R04537, EC 4.2.1.59). Catalysed by 3-hydroxyacyl-[acyl-carrier-protein] dehydratase: fabZ.
(12) trans-Oct-2-enoyl-[acp] => Octanoyl-[acp]. Octanoyl-[acp] + NAD+ <=> trans-Oct-2-enoyl-[acp] + NADH + H+ (R04958, EC 1.3.1.9). Catalysed by enoyl-[acyl-carrier protein] reductase I: fabI. Alternatively: Octanoyl-[acp] + NADP+ <=> trans-Oct-2-enoyl-[acp] + NADPH + H+ (R04959, EC 1.3.1.10). Catalysed by enoyl-[acyl-carrier protein] reductase I: fabI.
(13) Octanoyl-[acp] + Malonyl-[acyl-carrier protein] => 3-Oxodecanoyl-[acp]. Octanoyl-[acp] + Malonyl-[acyl-carrier protein] <=> 3-Oxodecanoyl-[acp] + CO2 + Acyl-carrier protein (R04960, EC 2.3.1.179). Catalysed by 3-oxoacyl-[acyl-carrier-protein] synthase II: fabF.
(14) 3-Oxodecanoyl-[acp] => (3R)-3-Hydroxydecanoyl-[acyl-carrier protein]. Reaction R04534.
(15) (3R)-3-Hydroxydecanoyl-[acyl-carrier protein] => trans-Dec-2-enoyl-[acp]. (3R)-3-Hydroxydecanoyl-[acyl-carrier protein] <=> trans-Dec-2-enoyl-[acp] + H2O (R04535, EC 4.2.1.59). Catalysed by 3-hydroxyacyl-[acyl-carrier-protein] dehydratase: fabZ.
(16) trans-Dec-2-enoyl-[acp] => Decanoyl-[acp]. Decanoyl-[acp] + NAD+ <=> trans-Dec-2-enoyl-[acp] + NADH + H+ (R04961, EC 1.3.1.9). Catalysed by enoyl-[acyl-carrier protein] reductase I: fabI. Alternatively: Decanoyl-[acp] + NADP+ <=> trans-Dec-2-enoyl-[acp] + NADPH + H+ (R04962, EC 1.3.1.10). Catalysed by enoyl-[acyl-carrier protein] reductase I: fabI.
(17) Decanoyl-[acp] + Malonyl-[acyl-carrier protein] => 3-Oxododecanoyl-[acp]. Decanoyl-[acp] + Malonyl-[acyl-carrier protein] <=> 3-Oxododecanoyl-[acp] + CO2 + Acyl-carrier protein (R04963, EC 2.3.1.179). Catalysed by 3-oxoacyl-[acyl-carrier-protein] synthase II: fabF.
(18) 3-Oxododecanoyl-[acp] => (3R)-3-Hydroxydodecanoyl-[acyl-carrier protein]. Reaction R04964.
(19) (3R)-3-Hydroxydodecanoyl-[acyl-carrier protein] => trans-Dodec-2-enoyl-[acp]. (3R)-3-Hydroxydodecanoyl-[acyl-carrier protein] <=> trans-Dodec-2-enoyl-[acp] + H2O (R04965, EC 4.2.1.59). Catalysed by 3-hydroxyacyl-[acyl-carrier-protein] dehydratase: fabZ.
(20) trans-Dodec-2-enoyl-[acp] => Dodecanoyl-[acyl-carrier protein]. Dodecanoyl-[acyl-carrier protein] + NAD+ <=> trans-Dodec-2-enoyl-[acp] + NADH + H+ (R04724, EC 1.3.1.9). Catalysed by enoyl-[acyl-carrier protein] reductase I: fabI. Alternatively: Dodecanoyl-[acyl-carrier protein] + NADP+ <=> trans-Dodec-2-enoyl-[acp] + NADPH + H+ (R04725, EC 1.3.1.10). Catalysed by enoyl-[acyl-carrier protein] reductase I: fabI.
(21) Dodecanoyl-[acyl-carrier protein] + Malonyl-[acyl-carrier protein] => 3-Oxotetradecanoyl-[acp]. Dodecanoyl-[acyl-carrier protein] + Malonyl-[acyl-carrier protein] <=> 3-Oxotetradecanoyl-[acp] + CO2 + Acyl-carrier protein (R04726, EC 2.3.1.179). Catalysed by 3-oxoacyl-[acyl-carrier-protein] synthase II: fabF.
(22) 3-Oxotetradecanoyl-[acp] => (3R)-3-Hydroxytetradecanoyl-[acyl-carrier protein]. Reaction R04566.
(23) (3R)-3-Hydroxytetradecanoyl-[acyl-carrier protein] => trans-Tetradec-2-enoyl-[acp]. (3R)-3-Hydroxytetradecanoyl-[acyl-carrier protein] <=> trans-Tetradec-2-enoyl-[acp] + H2O (R04568, EC 4.2.1.59). Catalysed by 3-hydroxyacyl-[acyl-carrier-protein] dehydratase: fabZ.
(24) trans-Tetradec-2-enoyl-[acp] => Tetradecanoyl-[acp]. Tetradecanoyl-[acp] + NAD+ <=> trans-Tetradec-2-enoyl-[acp] + NADH + H+ (R04966, EC 1.3.1.9). Catalysed by enoyl-[acyl-carrier protein] reductase I: fabI. Alternatively: Tetradecanoyl-[acp] + NADP+ <=> trans-Tetradec-2-enoyl-[acp] + NADPH + H+ (R04967, EC 1.3.1.10). Catalysed by enoyl-[acyl-carrier protein] reductase I: fabI.
(25) Tetradecanoyl-[acp] + Malonyl-[acyl-carrier protein] => 3-Oxohexadecanoyl-[acp]. Tetradecanoyl-[acp] + Malonyl-[acyl-carrier protein] <=> 3-Oxohexadecanoyl-[acp] + CO2 + Acyl-carrier protein (R04968, EC 2.3.1.179). Catalysed by 3-oxoacyl-[acyl-carrier-protein] synthase II: fabF.
(26) 3-Oxohexadecanoyl-[acp] => (3R)-3-Hydroxypalmitoyl-[acyl-carrier protein]. Reaction R04543.
(27) (3R)-3-Hydroxypalmitoyl-[acyl-carrier protein] => trans-Hexadec-2-enoyl-[acp]. (3R)-3-Hydroxypalmitoyl-[acyl-carrier protein] <=> trans-Hexadec-2-enoyl-[acp] + H2O (R04544, EC 4.2.1.59). Catalysed by 3-hydroxyacyl-[acyl-carrier-protein] dehydratase: fabZ.
(28) trans-Hexadec-2-enoyl-[acp] => Hexadecanoyl-[acp]. Hexadecanoyl-[acp] + NAD+ <=> trans-Hexadec-2-enoyl-[acp] + NADH + H+ (R04969, EC 1.3.1.9). Catalysed by enoyl-[acyl-carrier protein] reductase I: fabI. Alternatively: Hexadecanoyl-[acp] + NADP+ <=> trans-Hexadec-2-enoyl-[acp] + NADPH + H+ (R04970, EC 1.3.1.10). Catalysed by enoyl-[acyl-carrier protein] reductase I: fabI.

## Further reactions
Acetyl-CoA => Malonyl-CoA. ATP + Acetyl-CoA + HCO3- <=> ADP + Orthophosphate + Malonyl-CoA (R00742, EC 6.4.1.2). Catalysed by acetyl-CoA carboxylase carboxyl transferase subunit beta: accD (RBL01_008485); acetyl-CoA carboxylase biotin carboxyl carrier protein: accB (RBL01_008500).
Malonyl-CoA => Malonyl-[acyl-carrier protein]. Malonyl-CoA + Acyl-carrier protein <=> CoA + Malonyl-[acyl-carrier protein] (R01626, EC 2.3.1.39). Catalysed by [acyl-carrier-protein] S-malonyltransferase: fabD (RBL01_008515).
Hexadecanoyl-[acp] => 3-Oxostearoyl-[acp]. Hexadecanoyl-[acp] + Malonyl-[acyl-carrier protein] <=> 3-Oxostearoyl-[acp] + Acyl-carrier protein + CO2 (R07762, EC 2.3.1.179). Catalysed by 3-oxoacyl-[acyl-carrier-protein] synthase II: fabF.
(3R)-3-Hydroxyoctadecanoyl-[acyl-carrier protein] => (2E)-Octadecenoyl-[acp]. (3R)-3-Hydroxyoctadecanoyl-[acyl-carrier protein] <=> (2E)-Octadecenoyl-[acp] + H2O (R07764, EC 2.3.1.-, 4.2.1.-). Catalysed by 3-hydroxyacyl-[acyl-carrier-protein] dehydratase: fabZ.
(2E)-Octadecenoyl-[acp] => Octadecanoyl-[acyl-carrier protein]. (2E)-Octadecenoyl-[acp] + NADH + H+ <=> Octadecanoyl-[acyl-carrier protein] + NAD+ (R07765, EC 1.3.1.9). Catalysed by enoyl-[acyl-carrier protein] reductase I: fabI.

The pathway described above: Fatty acid metabolism - Enterococcus sp. SB12
KEGG pathway enq01212
Class: Pathway map

## Modules complete in this genome
Fatty acid biosynthesis, elongation (M00083)
